Fatty acid metabolism - Thalassovita gelatinovora
KEGG pathway tgl01212
Organism: Thalassovita gelatinovora (Prokaryotes > Bacteria > Alphaproteobacteria > Thalassovita)
Projected from a reference pathway through KEGG orthologs, so not all of it need apply to this organism.
Class: Pathway map

Fatty acid biosynthesis, elongation (module M00083, complete in this genome):
(1) Acetyl-[acyl-carrier protein] + Malonyl-[acyl-carrier protein] => Acetoacetyl-[acp]. Acetyl-[acyl-carrier protein] + Malonyl-[acyl-carrier protein] <=> Acetoacetyl-[acp] + CO2 + Acyl-carrier protein (R04355, EC 2.3.1.179, 2.3.1.41). Catalysed by 3-oxoacyl-[acyl-carrier-protein] synthase I: fabB (HFZ77_14950); 3-oxoacyl-[acyl-carrier-protein] synthase II: fabF (HFZ77_03190).
(2) Acetoacetyl-[acp] => (3R)-3-Hydroxybutanoyl-[acyl-carrier protein]. (3R)-3-Hydroxybutanoyl-[acyl-carrier protein] + NADP+ <=> Acetoacetyl-[acp] + NADPH + H+ (R04533, EC 1.1.1.100). Catalysed by 3-oxoacyl-[acyl-carrier protein] reductase: fabG (HFZ77_03200), HFZ77_04620, HFZ77_06100, HFZ77_09605, HFZ77_09750, HFZ77_16835.
(3) (3R)-3-Hydroxybutanoyl-[acyl-carrier protein] => But-2-enoyl-[acyl-carrier protein]. (3R)-3-Hydroxybutanoyl-[acyl-carrier protein] <=> But-2-enoyl-[acyl-carrier protein] + H2O (R04428, EC 4.2.1.59). Catalysed by 3-hydroxyacyl-[acyl-carrier protein] dehydratase / trans-2-decenoyl-[acyl-carrier protein] isomerase: fabA (HFZ77_14945); 3-hydroxyacyl-[acyl-carrier-protein] dehydratase: fabZ (HFZ77_00340).
(4) But-2-enoyl-[acyl-carrier protein] => Butyryl-[acp]. Butyryl-[acp] + NAD+ <=> But-2-enoyl-[acyl-carrier protein] + NADH + H+ (R04429, EC 1.3.1.9). Catalysed by enoyl-[acyl-carrier protein] reductase I: fabI (HFZ77_02210), HFZ77_14955. Alternatively: Butyryl-[acp] + NADP+ <=> But-2-enoyl-[acyl-carrier protein] + NADPH + H+ (R04430, EC 1.3.1.10). Catalysed by enoyl-[acyl-carrier protein] reductase I: fabI, HFZ77_14955.
(5) Butyryl-[acp] + Malonyl-[acyl-carrier protein] => 3-Oxohexanoyl-[acp]. Butyryl-[acp] + Malonyl-[acyl-carrier protein] <=> 3-Oxohexanoyl-[acp] + CO2 + Acyl-carrier protein (R04952, EC 2.3.1.179, 2.3.1.41). Catalysed by 3-oxoacyl-[acyl-carrier-protein] synthase I: fabB; 3-oxoacyl-[acyl-carrier-protein] synthase II: fabF.
(6) 3-Oxohexanoyl-[acp] => (3R)-3-Hydroxyhexanoyl-[acyl-carrier protein]. (3R)-3-Hydroxyhexanoyl-[acyl-carrier protein] + NADP+ <=> 3-Oxohexanoyl-[acp] + NADPH + H+ (R04953, EC 1.1.1.100). Catalysed by 3-oxoacyl-[acyl-carrier protein] reductase: fabG, HFZ77_04620, HFZ77_06100, HFZ77_09605, HFZ77_09750, HFZ77_16835.
(7) (3R)-3-Hydroxyhexanoyl-[acyl-carrier protein] => trans-Hex-2-enoyl-[acp]. (3R)-3-Hydroxyhexanoyl-[acyl-carrier protein] <=> trans-Hex-2-enoyl-[acp] + H2O (R04954, EC 4.2.1.59). Catalysed by 3-hydroxyacyl-[acyl-carrier protein] dehydratase / trans-2-decenoyl-[acyl-carrier protein] isomerase: fabA; 3-hydroxyacyl-[acyl-carrier-protein] dehydratase: fabZ.
(8) trans-Hex-2-enoyl-[acp] => Hexanoyl-[acp]. Hexanoyl-[acp] + NAD+ <=> trans-Hex-2-enoyl-[acp] + NADH + H+ (R04955, EC 1.3.1.9). Catalysed by enoyl-[acyl-carrier protein] reductase I: fabI, HFZ77_14955. Alternatively: Hexanoyl-[acp] + NADP+ <=> trans-Hex-2-enoyl-[acp] + NADPH + H+ (R04956, EC 1.3.1.10). Catalysed by enoyl-[acyl-carrier protein] reductase I: fabI, HFZ77_14955.
(9) Hexanoyl-[acp] + Malonyl-[acyl-carrier protein] => 3-Oxooctanoyl-[acp]. Hexanoyl-[acp] + Malonyl-[acyl-carrier protein] <=> 3-Oxooctanoyl-[acp] + CO2 + Acyl-carrier protein (R04957, EC 2.3.1.179, 2.3.1.41). Catalysed by 3-oxoacyl-[acyl-carrier-protein] synthase I: fabB; 3-oxoacyl-[acyl-carrier-protein] synthase II: fabF.
(10) 3-Oxooctanoyl-[acp] => (3R)-3-Hydroxyoctanoyl-[acyl-carrier protein]. (3R)-3-Hydroxyoctanoyl-[acyl-carrier protein] + NADP+ <=> 3-Oxooctanoyl-[acp] + NADPH + H+ (R04536, EC 1.1.1.100). Catalysed by 3-oxoacyl-[acyl-carrier protein] reductase: fabG, HFZ77_04620, HFZ77_06100, HFZ77_09605, HFZ77_09750, HFZ77_16835.
(11) (3R)-3-Hydroxyoctanoyl-[acyl-carrier protein] => trans-Oct-2-enoyl-[acp]. (3R)-3-Hydroxyoctanoyl-[acyl-carrier protein] <=> trans-Oct-2-enoyl-[acp] + H2O (R04537, EC 4.2.1.59). Catalysed by 3-hydroxyacyl-[acyl-carrier protein] dehydratase / trans-2-decenoyl-[acyl-carrier protein] isomerase: fabA; 3-hydroxyacyl-[acyl-carrier-protein] dehydratase: fabZ.
(12) trans-Oct-2-enoyl-[acp] => Octanoyl-[acp]. Octanoyl-[acp] + NAD+ <=> trans-Oct-2-enoyl-[acp] + NADH + H+ (R04958, EC 1.3.1.9). Catalysed by enoyl-[acyl-carrier protein] reductase I: fabI, HFZ77_14955. Alternatively: Octanoyl-[acp] + NADP+ <=> trans-Oct-2-enoyl-[acp] + NADPH + H+ (R04959, EC 1.3.1.10). Catalysed by enoyl-[acyl-carrier protein] reductase I: fabI, HFZ77_14955.
(13) Octanoyl-[acp] + Malonyl-[acyl-carrier protein] => 3-Oxodecanoyl-[acp]. Octanoyl-[acp] + Malonyl-[acyl-carrier protein] <=> 3-Oxodecanoyl-[acp] + CO2 + Acyl-carrier protein (R04960, EC 2.3.1.179, 2.3.1.41). Catalysed by 3-oxoacyl-[acyl-carrier-protein] synthase I: fabB; 3-oxoacyl-[acyl-carrier-protein] synthase II: fabF.
(14) 3-Oxodecanoyl-[acp] => (3R)-3-Hydroxydecanoyl-[acyl-carrier protein]. (3R)-3-Hydroxydecanoyl-[acyl-carrier protein] + NADP+ <=> 3-Oxodecanoyl-[acp] + NADPH (R04534, EC 1.1.1.100). Catalysed by 3-oxoacyl-[acyl-carrier protein] reductase: fabG, HFZ77_04620, HFZ77_06100, HFZ77_09605, HFZ77_09750, HFZ77_16835.
(15) (3R)-3-Hydroxydecanoyl-[acyl-carrier protein] => trans-Dec-2-enoyl-[acp]. (3R)-3-Hydroxydecanoyl-[acyl-carrier protein] <=> trans-Dec-2-enoyl-[acp] + H2O (R04535, EC 4.2.1.59). Catalysed by 3-hydroxyacyl-[acyl-carrier protein] dehydratase / trans-2-decenoyl-[acyl-carrier protein] isomerase: fabA; 3-hydroxyacyl-[acyl-carrier-protein] dehydratase: fabZ.
(16) trans-Dec-2-enoyl-[acp] => Decanoyl-[acp]. Decanoyl-[acp] + NAD+ <=> trans-Dec-2-enoyl-[acp] + NADH + H+ (R04961, EC 1.3.1.9). Catalysed by enoyl-[acyl-carrier protein] reductase I: fabI, HFZ77_14955. Alternatively: Decanoyl-[acp] + NADP+ <=> trans-Dec-2-enoyl-[acp] + NADPH + H+ (R04962, EC 1.3.1.10). Catalysed by enoyl-[acyl-carrier protein] reductase I: fabI, HFZ77_14955.
(17) Decanoyl-[acp] + Malonyl-[acyl-carrier protein] => 3-Oxododecanoyl-[acp]. Decanoyl-[acp] + Malonyl-[acyl-carrier protein] <=> 3-Oxododecanoyl-[acp] + CO2 + Acyl-carrier protein (R04963, EC 2.3.1.179, 2.3.1.41). Catalysed by 3-oxoacyl-[acyl-carrier-protein] synthase I: fabB; 3-oxoacyl-[acyl-carrier-protein] synthase II: fabF.
(18) 3-Oxododecanoyl-[acp] => (3R)-3-Hydroxydodecanoyl-[acyl-carrier protein]. (3R)-3-Hydroxydodecanoyl-[acyl-carrier protein] + NADP+ <=> 3-Oxododecanoyl-[acp] + NADPH + H+ (R04964, EC 1.1.1.100). Catalysed by 3-oxoacyl-[acyl-carrier protein] reductase: fabG, HFZ77_04620, HFZ77_06100, HFZ77_09605, HFZ77_09750, HFZ77_16835.
(19) (3R)-3-Hydroxydodecanoyl-[acyl-carrier protein] => trans-Dodec-2-enoyl-[acp]. (3R)-3-Hydroxydodecanoyl-[acyl-carrier protein] <=> trans-Dodec-2-enoyl-[acp] + H2O (R04965, EC 4.2.1.59). Catalysed by 3-hydroxyacyl-[acyl-carrier protein] dehydratase / trans-2-decenoyl-[acyl-carrier protein] isomerase: fabA; 3-hydroxyacyl-[acyl-carrier-protein] dehydratase: fabZ.
(20) trans-Dodec-2-enoyl-[acp] => Dodecanoyl-[acyl-carrier protein]. Dodecanoyl-[acyl-carrier protein] + NAD+ <=> trans-Dodec-2-enoyl-[acp] + NADH + H+ (R04724, EC 1.3.1.9). Catalysed by enoyl-[acyl-carrier protein] reductase I: fabI, HFZ77_14955. Alternatively: Dodecanoyl-[acyl-carrier protein] + NADP+ <=> trans-Dodec-2-enoyl-[acp] + NADPH + H+ (R04725, EC 1.3.1.10). Catalysed by enoyl-[acyl-carrier protein] reductase I: fabI, HFZ77_14955.
(21) Dodecanoyl-[acyl-carrier protein] + Malonyl-[acyl-carrier protein] => 3-Oxotetradecanoyl-[acp]. Dodecanoyl-[acyl-carrier protein] + Malonyl-[acyl-carrier protein] <=> 3-Oxotetradecanoyl-[acp] + CO2 + Acyl-carrier protein (R04726, EC 2.3.1.179, 2.3.1.41). Catalysed by 3-oxoacyl-[acyl-carrier-protein] synthase I: fabB; 3-oxoacyl-[acyl-carrier-protein] synthase II: fabF.
(22) 3-Oxotetradecanoyl-[acp] => (3R)-3-Hydroxytetradecanoyl-[acyl-carrier protein]. (3R)-3-Hydroxytetradecanoyl-[acyl-carrier protein] + NADP+ <=> 3-Oxotetradecanoyl-[acp] + NADPH + H+ (R04566, EC 1.1.1.100). Catalysed by 3-oxoacyl-[acyl-carrier protein] reductase: fabG, HFZ77_04620, HFZ77_06100, HFZ77_09605, HFZ77_09750, HFZ77_16835.
(23) (3R)-3-Hydroxytetradecanoyl-[acyl-carrier protein] => trans-Tetradec-2-enoyl-[acp]. (3R)-3-Hydroxytetradecanoyl-[acyl-carrier protein] <=> trans-Tetradec-2-enoyl-[acp] + H2O (R04568, EC 4.2.1.59). Catalysed by 3-hydroxyacyl-[acyl-carrier protein] dehydratase / trans-2-decenoyl-[acyl-carrier protein] isomerase: fabA; 3-hydroxyacyl-[acyl-carrier-protein] dehydratase: fabZ.
(24) trans-Tetradec-2-enoyl-[acp] => Tetradecanoyl-[acp]. Tetradecanoyl-[acp] + NAD+ <=> trans-Tetradec-2-enoyl-[acp] + NADH + H+ (R04966, EC 1.3.1.9). Catalysed by enoyl-[acyl-carrier protein] reductase I: fabI, HFZ77_14955. Alternatively: Tetradecanoyl-[acp] + NADP+ <=> trans-Tetradec-2-enoyl-[acp] + NADPH + H+ (R04967, EC 1.3.1.10). Catalysed by enoyl-[acyl-carrier protein] reductase I: fabI, HFZ77_14955.
(25) Tetradecanoyl-[acp] + Malonyl-[acyl-carrier protein] => 3-Oxohexadecanoyl-[acp]. Tetradecanoyl-[acp] + Malonyl-[acyl-carrier protein] <=> 3-Oxohexadecanoyl-[acp] + CO2 + Acyl-carrier protein (R04968, EC 2.3.1.179, 2.3.1.41). Catalysed by 3-oxoacyl-[acyl-carrier-protein] synthase I: fabB; 3-oxoacyl-[acyl-carrier-protein] synthase II: fabF.
(26) 3-Oxohexadecanoyl-[acp] => (3R)-3-Hydroxypalmitoyl-[acyl-carrier protein]. (3R)-3-Hydroxypalmitoyl-[acyl-carrier protein] + NADP+ <=> 3-Oxohexadecanoyl-[acp] + NADPH + H+ (R04543, EC 1.1.1.100). Catalysed by 3-oxoacyl-[acyl-carrier protein] reductase: fabG, HFZ77_04620, HFZ77_06100, HFZ77_09605, HFZ77_09750, HFZ77_16835.
(27) (3R)-3-Hydroxypalmitoyl-[acyl-carrier protein] => trans-Hexadec-2-enoyl-[acp]. (3R)-3-Hydroxypalmitoyl-[acyl-carrier protein] <=> trans-Hexadec-2-enoyl-[acp] + H2O (R04544, EC 4.2.1.59). Catalysed by 3-hydroxyacyl-[acyl-carrier protein] dehydratase / trans-2-decenoyl-[acyl-carrier protein] isomerase: fabA; 3-hydroxyacyl-[acyl-carrier-protein] dehydratase: fabZ.
(28) trans-Hexadec-2-enoyl-[acp] => Hexadecanoyl-[acp]. Hexadecanoyl-[acp] + NAD+ <=> trans-Hexadec-2-enoyl-[acp] + NADH + H+ (R04969, EC 1.3.1.9). Catalysed by enoyl-[acyl-carrier protein] reductase I: fabI, HFZ77_14955. Alternatively: Hexadecanoyl-[acp] + NADP+ <=> trans-Hexadec-2-enoyl-[acp] + NADPH + H+ (R04970, EC 1.3.1.10). Catalysed by enoyl-[acyl-carrier protein] reductase I: fabI, HFZ77_14955.

beta-Oxidation (module M00087, complete in this genome):
(1) Palmitoyl-CoA => trans-Hexadec-2-enoyl-CoA. Palmitoyl-CoA + FAD <=> trans-Hexadec-2-enoyl-CoA + FADH2 (R01279, EC 1.3.8.7, 1.3.8.8). Catalysed by acyl-CoA dehydrogenase: HFZ77_03600, HFZ77_08105, HFZ77_15565; long-chain-acyl-CoA dehydrogenase: HFZ77_17090.
(2) trans-Hexadec-2-enoyl-CoA <=> (S)-3-Hydroxyhexadecanoyl-CoA. (S)-3-Hydroxyhexadecanoyl-CoA <=> trans-Hexadec-2-enoyl-CoA + H2O (R04738, EC 4.2.1.17). Catalysed by 3-hydroxyacyl-CoA dehydrogenase / enoyl-CoA hydratase / 3-hydroxybutyryl-CoA epimerase: HFZ77_06650, HFZ77_17045.
(3) (S)-3-Hydroxyhexadecanoyl-CoA <=> 3-Oxopalmitoyl-CoA. (S)-3-Hydroxyhexadecanoyl-CoA + NAD+ <=> 3-Oxopalmitoyl-CoA + NADH + H+ (R04737, EC 1.1.1.35). Catalysed by 3-hydroxyacyl-CoA dehydrogenase / enoyl-CoA hydratase / 3-hydroxybutyryl-CoA epimerase: HFZ77_06650, HFZ77_17045; 3-hydroxyacyl-CoA dehydrogenase: HFZ77_05030, HFZ77_09915.
(4) 3-Oxopalmitoyl-CoA <=> Tetradecanoyl-CoA + Acetyl-CoA. Tetradecanoyl-CoA + Acetyl-CoA <=> CoA + 3-Oxopalmitoyl-CoA (R03991, EC 2.3.1.16). Catalysed by acetyl-CoA acyltransferase: HFZ77_09880.
(5) Tetradecanoyl-CoA => trans-Tetradec-2-enoyl-CoA. Tetradecanoyl-CoA + FAD <=> trans-Tetradec-2-enoyl-CoA + FADH2 (R03990, EC 1.3.8.7, 1.3.8.8). Catalysed by acyl-CoA dehydrogenase: HFZ77_03600, HFZ77_08105, HFZ77_15565; long-chain-acyl-CoA dehydrogenase: HFZ77_17090.
(6) trans-Tetradec-2-enoyl-CoA <=> (S)-3-Hydroxytetradecanoyl-CoA. (S)-3-Hydroxytetradecanoyl-CoA <=> trans-Tetradec-2-enoyl-CoA + H2O (R04740, EC 4.2.1.17). Catalysed by 3-hydroxyacyl-CoA dehydrogenase / enoyl-CoA hydratase / 3-hydroxybutyryl-CoA epimerase: HFZ77_06650, HFZ77_17045.
(7) (S)-3-Hydroxytetradecanoyl-CoA <=> 3-Oxotetradecanoyl-CoA. (S)-3-Hydroxytetradecanoyl-CoA + NAD+ <=> 3-Oxotetradecanoyl-CoA + NADH (R04739, EC 1.1.1.35). Catalysed by 3-hydroxyacyl-CoA dehydrogenase / enoyl-CoA hydratase / 3-hydroxybutyryl-CoA epimerase: HFZ77_06650, HFZ77_17045; 3-hydroxyacyl-CoA dehydrogenase: HFZ77_05030, HFZ77_09915.
(8) 3-Oxotetradecanoyl-CoA <=> Lauroyl-CoA + Acetyl-CoA. Lauroyl-CoA + Acetyl-CoA <=> CoA + 3-Oxotetradecanoyl-CoA (R03858, EC 2.3.1.16). Catalysed by acetyl-CoA acyltransferase: HFZ77_09880.
(9) Lauroyl-CoA => 2-trans-Dodecenoyl-CoA. Lauroyl-CoA + FAD <=> 2-trans-Dodecenoyl-CoA + FADH2 (R03857, EC 1.3.8.7, 1.3.8.8). Catalysed by acyl-CoA dehydrogenase: HFZ77_03600, HFZ77_08105, HFZ77_15565; long-chain-acyl-CoA dehydrogenase: HFZ77_17090.
(10) 2-trans-Dodecenoyl-CoA <=> (S)-3-Hydroxydodecanoyl-CoA. (S)-3-Hydroxydodecanoyl-CoA <=> 2-trans-Dodecenoyl-CoA + H2O (R04170, EC 4.2.1.17). Catalysed by 3-hydroxyacyl-CoA dehydrogenase / enoyl-CoA hydratase / 3-hydroxybutyryl-CoA epimerase: HFZ77_06650, HFZ77_17045.
(11) (S)-3-Hydroxydodecanoyl-CoA <=> 3-Oxododecanoyl-CoA. (S)-3-Hydroxydodecanoyl-CoA + NAD+ <=> 3-Oxododecanoyl-CoA + NADH + H+ (R04741, EC 1.1.1.35). Catalysed by 3-hydroxyacyl-CoA dehydrogenase / enoyl-CoA hydratase / 3-hydroxybutyryl-CoA epimerase: HFZ77_06650, HFZ77_17045; 3-hydroxyacyl-CoA dehydrogenase: HFZ77_05030, HFZ77_09915.
(12) 3-Oxododecanoyl-CoA <=> Decanoyl-CoA + Acetyl-CoA. Decanoyl-CoA + Acetyl-CoA <=> CoA + 3-Oxododecanoyl-CoA (R04742, EC 2.3.1.16). Catalysed by acetyl-CoA acyltransferase: HFZ77_09880.
(13) Decanoyl-CoA => trans-Dec-2-enoyl-CoA. Decanoyl-CoA + FAD <=> trans-Dec-2-enoyl-CoA + FADH2 (R04754, EC 1.3.8.7, 1.3.8.8). Catalysed by acyl-CoA dehydrogenase: HFZ77_03600, HFZ77_08105, HFZ77_15565; long-chain-acyl-CoA dehydrogenase: HFZ77_17090.
(14) trans-Dec-2-enoyl-CoA <=> (S)-Hydroxydecanoyl-CoA. (S)-Hydroxydecanoyl-CoA <=> trans-Dec-2-enoyl-CoA + H2O (R04744, EC 4.2.1.17). Catalysed by 3-hydroxyacyl-CoA dehydrogenase / enoyl-CoA hydratase / 3-hydroxybutyryl-CoA epimerase: HFZ77_06650, HFZ77_17045.
(15) (S)-Hydroxydecanoyl-CoA <=> 3-Oxodecanoyl-CoA. (S)-Hydroxydecanoyl-CoA + NAD+ <=> 3-Oxodecanoyl-CoA + NADH + H+ (R04743, EC 1.1.1.35). Catalysed by 3-hydroxyacyl-CoA dehydrogenase: HFZ77_05030, HFZ77_09915.
(16) 3-Oxodecanoyl-CoA <=> Octanoyl-CoA + Acetyl-CoA. Octanoyl-CoA + Acetyl-CoA <=> CoA + 3-Oxodecanoyl-CoA (R03778, EC 2.3.1.16). Catalysed by acetyl-CoA acyltransferase: HFZ77_09880.
(17) Octanoyl-CoA => trans-Oct-2-enoyl-CoA. Octanoyl-CoA + FAD <=> trans-Oct-2-enoyl-CoA + FADH2 (R03777, EC 1.3.8.7, 1.3.8.8). Catalysed by acyl-CoA dehydrogenase: HFZ77_03600, HFZ77_08105, HFZ77_15565; long-chain-acyl-CoA dehydrogenase: HFZ77_17090.
(18) trans-Oct-2-enoyl-CoA <=> (S)-3-Hydroxyoctanoyl-CoA. (S)-3-Hydroxyoctanoyl-CoA <=> trans-Oct-2-enoyl-CoA + H2O (R04746, EC 4.2.1.17). Catalysed by 3-hydroxyacyl-CoA dehydrogenase / enoyl-CoA hydratase / 3-hydroxybutyryl-CoA epimerase: HFZ77_06650, HFZ77_17045.
(19) (S)-3-Hydroxyoctanoyl-CoA <=> 3-Oxooctanoyl-CoA. (S)-3-Hydroxyoctanoyl-CoA + NAD+ <=> 3-Oxooctanoyl-CoA + NADH + H+ (R04745, EC 1.1.1.35). Catalysed by 3-hydroxyacyl-CoA dehydrogenase / enoyl-CoA hydratase / 3-hydroxybutyryl-CoA epimerase: HFZ77_06650, HFZ77_17045; 3-hydroxyacyl-CoA dehydrogenase: HFZ77_05030, HFZ77_09915.
(20) 3-Oxooctanoyl-CoA <=> Hexanoyl-CoA + Acetyl-CoA. Hexanoyl-CoA + Acetyl-CoA <=> CoA + 3-Oxooctanoyl-CoA (R04747, EC 2.3.1.16). Catalysed by acetyl-CoA acyltransferase: HFZ77_09880.
(21) Hexanoyl-CoA => trans-Hex-2-enoyl-CoA. Hexanoyl-CoA + FAD <=> trans-Hex-2-enoyl-CoA + FADH2 (R04751, EC 1.3.8.7, 1.3.8.8). Catalysed by acyl-CoA dehydrogenase: HFZ77_03600, HFZ77_08105, HFZ77_15565; long-chain-acyl-CoA dehydrogenase: HFZ77_17090.
(22) trans-Hex-2-enoyl-CoA <=> (S)-Hydroxyhexanoyl-CoA. (S)-Hydroxyhexanoyl-CoA <=> trans-Hex-2-enoyl-CoA + H2O (R04749, EC 4.2.1.17). Catalysed by 3-hydroxyacyl-CoA dehydrogenase / enoyl-CoA hydratase / 3-hydroxybutyryl-CoA epimerase: HFZ77_06650, HFZ77_17045.
(23) (S)-Hydroxyhexanoyl-CoA <=> 3-Oxohexanoyl-CoA. (S)-Hydroxyhexanoyl-CoA + NAD+ <=> 3-Oxohexanoyl-CoA + NADH + H+ (R04748, EC 1.1.1.35). Catalysed by 3-hydroxyacyl-CoA dehydrogenase / enoyl-CoA hydratase / 3-hydroxybutyryl-CoA epimerase: HFZ77_06650, HFZ77_17045; 3-hydroxyacyl-CoA dehydrogenase: HFZ77_05030, HFZ77_09915.
(24) 3-Oxohexanoyl-CoA <=> Butanoyl-CoA + Acetyl-CoA. Acetyl-CoA + Butanoyl-CoA <=> CoA + 3-Oxohexanoyl-CoA (R01177, EC 2.3.1.16, 2.3.1.9). Catalysed by acetyl-CoA C-acetyltransferase: HFZ77_03380, HFZ77_05135, HFZ77_06645, HFZ77_09880, HFZ77_10550, HFZ77_12540, HFZ77_16155, HFZ77_17050.
(25) Butanoyl-CoA <=> Crotonoyl-CoA. Butanoyl-CoA + FAD <=> FADH2 + Crotonoyl-CoA (R01175, EC 1.3.8.7). Catalysed by acyl-CoA dehydrogenase: HFZ77_03600, HFZ77_08105, HFZ77_15565.
(26) Crotonoyl-CoA <=> (S)-3-Hydroxybutanoyl-CoA. (S)-3-Hydroxybutanoyl-CoA <=> Crotonoyl-CoA + H2O (R03026, EC 4.2.1.17). Catalysed by 3-hydroxyacyl-CoA dehydrogenase / enoyl-CoA hydratase / 3-hydroxybutyryl-CoA epimerase: HFZ77_06650, HFZ77_17045.
(27) (S)-3-Hydroxybutanoyl-CoA <=> Acetoacetyl-CoA. (S)-3-Hydroxybutanoyl-CoA + NAD+ <=> Acetoacetyl-CoA + NADH + H+ (R01975, EC 1.1.1.35). Catalysed by 3-hydroxyacyl-CoA dehydrogenase / enoyl-CoA hydratase / 3-hydroxybutyryl-CoA epimerase: HFZ77_06650, HFZ77_17045; 3-hydroxyacyl-CoA dehydrogenase: HFZ77_05030, HFZ77_09915.
(28) Acetoacetyl-CoA <=> Acetyl-CoA. 2 Acetyl-CoA <=> CoA + Acetoacetyl-CoA (R00238, EC 2.3.1.16, 2.3.1.9). Catalysed by acetyl-CoA C-acetyltransferase: HFZ77_03380, HFZ77_05135, HFZ77_06645, HFZ77_09880, HFZ77_10550, HFZ77_12540, HFZ77_16155, HFZ77_17050.

Fatty acid biosynthesis, initiation (module M00082, complete in this genome):
(1) Acetyl-CoA => Malonyl-CoA. ATP + Acetyl-CoA + HCO3- <=> ADP + Orthophosphate + Malonyl-CoA (R00742, EC 6.4.1.2). Catalysed by acetyl-CoA carboxylase, biotin carboxylase subunit: accC (HFZ77_05150), HFZ77_14990; acetyl-CoA carboxylase carboxyl transferase subunit alpha: HFZ77_14895; acetyl-CoA carboxylase carboxyl transferase subunit beta: HFZ77_09445; acetyl-CoA carboxylase biotin carboxyl carrier protein: accB (HFZ77_05145), HFZ77_14995.
(2) Malonyl-CoA => Malonyl-[acyl-carrier protein]. Malonyl-CoA + Acyl-carrier protein <=> CoA + Malonyl-[acyl-carrier protein] (R01626, EC 2.3.1.39). Catalysed by [acyl-carrier-protein] S-malonyltransferase: fabD (HFZ77_03205).
(3) From the substrate of step 1: Acetyl-CoA => Acetyl-[acyl-carrier protein]. Reaction R01624. No gene is listed for this step.
(4) Acetyl-[acyl-carrier protein] + Malonyl-[acyl-carrier protein] => Acetoacetyl-[acp]. Reaction R04355 (fabB, fabF), as in step 1 of module M00083.
* Alternative to steps 3-4: Acetyl-CoA + Malonyl-[acyl-carrier protein] => Acetoacetyl-[acp]. Acetyl-CoA + Malonyl-[acyl-carrier protein] <=> Acetoacetyl-[acp] + CoA + CO2 (R10707, EC 2.3.1.180). Catalysed by 3-oxoacyl-[acyl-carrier-protein] synthase III: HFZ77_03685.

Further reactions:
* Hexadecanoic acid => Palmitoyl-CoA. ATP + Hexadecanoic acid + CoA <=> AMP + Palmitoyl-CoA + Diphosphate (R01280, EC 6.2.1.3). Catalysed by long-chain-fatty-acid---CoA ligase: HFZ77_09125, HFZ77_12020, HFZ77_17080.
* Hexadecanoyl-[acp] => 3-Oxostearoyl-[acp]. Hexadecanoyl-[acp] + Malonyl-[acyl-carrier protein] <=> 3-Oxostearoyl-[acp] + Acyl-carrier protein + CO2 (R07762, EC 2.3.1.179, 2.3.1.41). Catalysed by 3-oxoacyl-[acyl-carrier-protein] synthase I: fabB; 3-oxoacyl-[acyl-carrier-protein] synthase II: fabF.
* 3-Oxostearoyl-[acp] => (3R)-3-Hydroxyoctadecanoyl-[acyl-carrier protein]. 3-Oxostearoyl-[acp] + NADPH + H+ <=> (3R)-3-Hydroxyoctadecanoyl-[acyl-carrier protein] + NADP+ (R07763, EC 1.1.1.100). Catalysed by 3-oxoacyl-[acyl-carrier protein] reductase: fabG, HFZ77_04620, HFZ77_06100, HFZ77_09605, HFZ77_09750, HFZ77_16835.
* (3R)-3-Hydroxyoctadecanoyl-[acyl-carrier protein] => (2E)-Octadecenoyl-[acp]. (3R)-3-Hydroxyoctadecanoyl-[acyl-carrier protein] <=> (2E)-Octadecenoyl-[acp] + H2O (R07764, EC 2.3.1.-, 4.2.1.-). Catalysed by 3-hydroxyacyl-[acyl-carrier-protein] dehydratase: fabZ.
* (2E)-Octadecenoyl-[acp] => Octadecanoyl-[acyl-carrier protein]. (2E)-Octadecenoyl-[acp] + NADH + H+ <=> Octadecanoyl-[acyl-carrier protein] + NAD+ (R07765, EC 1.3.1.9). Catalysed by enoyl-[acyl-carrier protein] reductase I: fabI, HFZ77_14955.

Modules complete in this genome:
* beta-Oxidation, acyl-CoA synthesis (M00086)
* Fatty acid biosynthesis, initiation (M00082)
* Fatty acid biosynthesis, elongation (M00083)
* beta-Oxidation (M00087)

Related pathways:
* Citrate cycle (TCA cycle)
